The Consensus Genome-Scale Metabolic Model of Yeast (hongzhonglu/digital_cell_course): C5-branched dibasic acid metabolism
Organism: Saccharomyces cerevisiae S288C
4 reactions and 3 genes.

1. itaconate-CoA ligase (ADP-forming), EC 6.2.1.5
   ATP + CoA + itaconate <-> ADP + itaconyl-CoA + phosphate  (mitochondrion)
   Genes: LSC2 [YGR244C] and LSC1 [YOR142W]
   Evidence: PMID 9874242

2. spontaneous cis-aconitate(3-) to trans-aconitate
   cis-aconitate <-> trans-aconitate  (mitochondrion)
   Evidence: PMID 11329290

3. spontaneous cis-aconitate(3-) to trans-aconitate
   cis-aconitate <-> trans-aconitate  (cytoplasm)
   Evidence: PMID 11329290

4. trans-aconitate 3-methyltransferase, EC 2.1.1.145
   S-adenosyl-L-methionine + trans-aconitate -> (2E)-3-(methoxycarbonyl)pent-2-enedioic acid + S-adenosyl-L-homocysteine  (cytoplasm)
   Genes: TMT1 [YER175C]
   Evidence: PMID 15147181